A KEGG organism pathway
Organism: Betta splendens (Siamese fighting fish) (Eukaryotes > Animals > Fishes > other Teleostei) (part 8 of 14)
Projected from a reference pathway through KEGG orthologs, so not all of it need apply to this organism.

Further reactions:
  Propanoyl-CoA <=> 2-Methylacetoacetyl-CoA. Propanoyl-CoA + Acetyl-CoA <=> CoA + 2-Methylacetoacetyl-CoA (R00927, EC 2.3.1.16). Catalysed by acetyl-CoA acyltransferase 2: acaa2; acetyl-CoA acyltransferase: hadhb; acetyl-CoA acyltransferase 1: acaa1.
  Propanoyl-CoA <=> Enzyme N6-(S-propyldihydrolipoyl)lysine. Propanoyl-CoA + Enzyme N6-(dihydrolipoyl)lysine <=> CoA + Enzyme N6-(S-propyldihydrolipoyl)lysine (R10998, EC 2.3.1.168). Catalysed by 2-oxoisovalerate dehydrogenase E2 component (dihydrolipoyl transacylase): dbt.
  2,5-Dichloro-4-oxohex-2-enedioate <=> 2,5-Dichloro-carboxymethylenebut-2-en-4-olide. 2,5-Dichloro-carboxymethylenebut-2-en-4-olide + H2O <=> 2,5-Dichloro-4-oxohex-2-enedioate (R06835, EC 3.1.1.45). Catalysed by carboxymethylenebutenolidase: cmbl (114854479).
  L-Glutamate <=> L-Glutamine. L-Glutamine + H2O <=> L-Glutamate + Ammonia (R00256, EC 3.5.1.2, 6.3.5.5). Catalysed by glutaminase: glsa (114845778), glsb (114846803), glsl (114856807), 114858574; carbamoyl-phosphate synthase / aspartate carbamoyltransferase / dihydroorotase: cad.
  2-Oxoglutaramate <=> 2-Oxoglutarate. 2-Oxoglutaramate + H2O <=> 2-Oxoglutarate + Ammonia (R00269, EC 3.5.1.3). Catalysed by omega-amidase: nit2 (114853916).
  L-Glutamate <=> (S)-1-Pyrroline-5-carboxylate. (S)-1-Pyrroline-5-carboxylate + NAD+ + 2 H2O <=> L-Glutamate + NADH + H+ (R00707, EC 1.2.1.88). Catalysed by 1-pyrroline-5-carboxylate dehydrogenase: aldh4a1.
  2-Oxoglutarate <=> L-Glutamate. L-Glutamate + NAD+ + H2O <=> 2-Oxoglutarate + Ammonia + NADH + H+ (R00243, EC 1.4.1.3). Catalysed by glutamate dehydrogenase (NAD(P)+): 114841995, glud1b.
  Glycine + 2-Oxoglutarate <=> Glyoxylate + L-Glutamate. Glycine + H2O + Oxygen <=> Glyoxylate + Ammonia + Hydrogen peroxide (R00366, EC 1.4.3.3). Catalysed by D-amino-acid oxidase: 114862208, 114862212.
  Glyoxylate <=> Glycolate. Glycolate + NADP+ <=> Glyoxylate + NADPH + H+ (R00465, EC 1.1.1.79). Catalysed by glyoxylate/hydroxypyruvate reductase: grhprb, grhpra.
  Glyoxylate <=> (4R)-4-Hydroxy-2-oxoglutarate. (4R)-4-Hydroxy-2-oxoglutarate <=> Pyruvate + Glyoxylate (R00471, EC 4.1.3.16). Catalysed by 4-hydroxy-2-oxoglutarate aldolase: hoga1 (114861357).
  (4R)-4-Hydroxy-2-oxoglutarate <=> L-erythro-4-Hydroxyglutamate. L-erythro-4-Hydroxyglutamate + 2-Oxoglutarate <=> (4R)-4-Hydroxy-2-oxoglutarate + L-Glutamate (R05052, EC 2.6.1.1). Catalysed by aspartate aminotransferase, cytoplasmic: 114841948, 114842183, 114861290, got1l1; aspartate aminotransferase, mitochondrial: got2b.
  L-erythro-4-Hydroxyglutamate <=> L-1-Pyrroline-3-hydroxy-5-carboxylate. L-1-Pyrroline-3-hydroxy-5-carboxylate + NAD+ + 2 H2O <=> L-erythro-4-Hydroxyglutamate + NADH + H+ (R04444, EC 1.2.1.88). Catalysed by 1-pyrroline-5-carboxylate dehydrogenase: aldh4a1.
  L-erythro-4-Hydroxyglutamate <=> L-1-Pyrroline-3-hydroxy-5-carboxylate. L-1-Pyrroline-3-hydroxy-5-carboxylate + NADP+ + 2 H2O <=> L-erythro-4-Hydroxyglutamate + NADPH + H+ (R04445, EC 1.2.1.88). Catalysed by 1-pyrroline-5-carboxylate dehydrogenase: aldh4a1.
  L-erythro-4-Hydroxyglutamate <=> L-4-Hydroxyglutamate semialdehyde. L-erythro-4-Hydroxyglutamate + NADH + H+ <=> L-4-Hydroxyglutamate semialdehyde + NAD+ + H2O (R05051, EC 1.2.1.88). Catalysed by 1-pyrroline-5-carboxylate dehydrogenase: aldh4a1.
  L-Serine + Glyoxylate <=> Glycine + Hydroxypyruvate. L-Serine + Pyruvate <=> Hydroxypyruvate + L-Alanine (R00585, EC 2.6.1.51). Catalysed by alanine-glyoxylate transaminase / serine-glyoxylate transaminase / serine-pyruvate transaminase: agxtb, agxta.
  Pyridoxine <=> Pyridoxine phosphate. ATP + Pyridoxine <=> ADP + Pyridoxine phosphate (R01909, EC 2.7.1.35). Catalysed by pyridoxine kinase: 114847665, 114870365, 114870375.
  Pyridoxine <=> Pyridoxine phosphate. Pyridoxine + Orthophosphate <=> Pyridoxine phosphate + H2O (R01911, EC 3.1.3.74). Catalysed by pyridoxal phosphatase: pdxp (114862604); pyridoxal phosphate phosphatase PHOSPHO2: phospho2 (114852352).
  Hydroxypyruvate <=> 2-Hydroxy-3-oxopropanoate (R01394, EC 5.3.1.22). Catalysed by hydroxypyruvate isomerase: hyi (114854368).
  Glycine <=> L-2-Amino-3-oxobutanoic acid. Acetyl-CoA + Glycine <=> CoA + L-2-Amino-3-oxobutanoic acid (R00371, EC 2.3.1.29). Catalysed by glycine C-acetyltransferase: gcat (114860241).
  Glycine <=> L-Threonine. L-Threonine <=> Glycine + Acetaldehyde (R00751, EC 4.1.2.48). Catalysed by threonine aldolase: tha1 (114845807).
  L-Threonine <=> L-2-Amino-3-oxobutanoic acid. L-Threonine + NAD+ <=> L-2-Amino-3-oxobutanoic acid + NADH + H+ (R01465, EC 1.1.1.103). Catalysed by threonine 3-dehydrogenase: tdh2 (114848784), tdh (114849624).
  L-Aspartate <=> N-Acetyl-L-aspartate. Acetyl-CoA + L-Aspartate <=> CoA + N-Acetyl-L-aspartate (R00487, EC 2.3.1.17). Catalysed by aspartate N-acetyltransferase: aspnat (114851418).
  L-Aspartate <=> N-Acetyl-L-aspartate. N-Acetyl-L-aspartate + H2O <=> Acetate + L-Aspartate (R00488, EC 3.5.1.15). Catalysed by aspartoacylase: aspa (114869080).
  D-Aspartate <=> Oxaloacetate. D-Aspartate + H2O + Oxygen <=> Oxaloacetate + Ammonia + Hydrogen peroxide (R00359, EC 1.4.3.1). Catalysed by D-aspartate oxidase: ddo (114848686).
  Acetate <=> Acetyl adenylate. ATP + Acetate <=> Diphosphate + Acetyl adenylate (R00316, EC 6.2.1.1). Catalysed by acetyl-CoA synthetase: acss1, acss2l, acss2.
  Acetyl adenylate <=> Acetyl-CoA. Acetyl adenylate + CoA <=> AMP + Acetyl-CoA (R00236, EC 6.2.1.1). Catalysed by acetyl-CoA synthetase: acss1, acss2l, acss2.
  Acetaldehyde <=> Acetate. Acetaldehyde + NAD+ + H2O <=> Acetate + NADH + H+ (R00710, EC 1.2.1.3). Catalysed by aldehyde dehydrogenase (NAD+): 114843283, aldh16a1, 114867671, 114867672, aldh3a2b; aldehyde dehydrogenase family 9 member A1: aldh9a1b, aldh9a1a.1; aldehyde dehydrogenase family 7 member A1: aldh7a1.
  Acetaldehyde <=> Acetate. Acetaldehyde + NADP+ + H2O <=> Acetate + NADPH + H+ (R00711, EC 1.2.1.5). Catalysed by aldehyde dehydrogenase (NAD(P)+): aldh3b1, aldh3b4.
  Pyruvate <=> (R)-Lactate. (R)-Lactate + 2 Ferricytochrome c <=> Pyruvate + 2 Ferrocytochrome c + 2 H+ (R00197, EC 1.1.2.4). Catalysed by D-lactate dehydrogenase (cytochrome): ldhd (114857167).
  Acetyl phosphate <=> Acetate. Acetyl phosphate + H2O <=> Acetate + Orthophosphate (R00317, EC 3.6.1.7). Catalysed by acylphosphatase: 114842168, acyp1 (114849099).
  Pyruvate <=> Acetyl-CoA. Pyruvate + CoA + NAD+ <=> Acetyl-CoA + CO2 + NADH + H+ (R00209, EC 1.2.1.104). Catalysed by pyruvate dehydrogenase E1 component subunit alpha: 114854355, pdha1a (114869550); pyruvate dehydrogenase E1 component subunit beta: pdhb (114855976); dihydrolipoyl dehydrogenase: dldh; pyruvate dehydrogenase E2 component (dihydrolipoyllysine-residue acetyltransferase): dlat (114869191).
  Pyruvate <=> (S)-Lactate. (S)-Lactate + NAD+ <=> Pyruvate + NADH + H+ (R00703, EC 1.1.1.27). Catalysed by L-lactate dehydrogenase: ldhbb (114857130), ldha (114857293), ldhba (114861369).
  Pyruvate <=> L-Cysteine. L-Cysteine + H2O <=> Hydrogen sulfide + Pyruvate + Ammonia (R00782, EC 4.4.1.1, 4.4.1.13). Catalysed by kynurenine---oxoglutarate transaminase / cysteine-S-conjugate beta-lyase / glutamine---phenylpyruvate transaminase: 114853470, 114866668; cystathionine gamma-lyase: cth.
  L-Cystine <=> Thiocysteine. L-Cystine + H2O <=> Pyruvate + Ammonia + Thiocysteine (R02408, EC 4.4.1.1, 4.4.1.13). Catalysed by kynurenine---oxoglutarate transaminase / cysteine-S-conjugate beta-lyase / glutamine---phenylpyruvate transaminase: 114853470, 114866668; cystathionine gamma-lyase: cth.
  L-Cysteate <=> 3-Sulfopyruvate. L-Cysteate + 2-Oxoglutarate <=> 3-Sulfopyruvate + L-Glutamate (R02433, EC 2.6.1.1). Catalysed by aspartate aminotransferase, cytoplasmic: 114841948, 114842183, 114861290, got1l1; aspartate aminotransferase, mitochondrial: got2b.
  Pyruvate <=> Mercaptopyruvate. Mercaptopyruvate + Thioredoxin <=> Hydrogen sulfide + Pyruvate + Thioredoxin disulfide (R03105, EC 2.8.1.2). Catalysed by thiosulfate/3-mercaptopyruvate sulfurtransferase: 114859538, mpst (114860275).
  Mercaptopyruvate <=> L-Cysteine. L-Cysteine + 2-Oxoglutarate <=> Mercaptopyruvate + L-Glutamate (R00895, EC 2.6.1.3). Catalysed by cysteine transaminase: zgc:110843 (114864186).
  3-Sulfinylpyruvate <=> 3-Sulfino-L-alanine. 3-Sulfino-L-alanine + 2-Oxoglutarate <=> 3-Sulfinylpyruvate + L-Glutamate (R02619, EC 2.6.1.1). Catalysed by aspartate aminotransferase, cytoplasmic: 114841948, 114842183, 114861290, got1l1; aspartate aminotransferase, mitochondrial: got2b.
  3-Sulfino-L-alanine <=> L-Cysteine. L-Cysteine + Oxygen <=> 3-Sulfino-L-alanine (R00893, EC 1.13.11.20). Catalysed by cysteine dioxygenase: cdo1 (114862887).
  L-Cysteine + [Enzyme]-cysteine <=> [Enzyme]-S-sulfanylcysteine. [Enzyme]-cysteine + L-Cysteine <=> [Enzyme]-S-sulfanylcysteine + L-Alanine (R07460, EC 2.8.1.7). Catalysed by cysteine desulfurase: nfs1 (114855305).
  3-Sulfino-L-alanine <=> Hypotaurine. 3-Sulfino-L-alanine <=> Hypotaurine + CO2 (R02466, EC 4.1.1.15, 4.1.1.29). Catalysed by glutamate decarboxylase: gad3, 114844581, 114846753, gad2; sulfinoalanine decarboxylase / aspartate 1-decarboxylase: csad.
  Taurine <=> L-Cysteate. L-Cysteate <=> Taurine + CO2 (R01682, EC 4.1.1.15, 4.1.1.29). Catalysed by glutamate decarboxylase: gad3, 114844581, 114846753, gad2; sulfinoalanine decarboxylase / aspartate 1-decarboxylase: csad.
  Hypotaurine <=> Taurine. Hypotaurine + NADPH + H+ + Oxygen <=> Taurine + NADP+ + H2O (R12959, EC 1.8.1.-). Catalysed by dimethylaniline monooxygenase (N-oxide forming) / hypotaurine monooxygenase: 114853156, 114853158, 114854098, 114854671, 114854672, 114854673, 114854674.
  Mercaptopyruvate <=> L-Cysteine. L-Cysteine + 2-Oxoglutarate <=> Mercaptopyruvate + Glutamate (R00896, EC 2.6.1.1). Catalysed by aspartate aminotransferase, cytoplasmic: 114841948, 114842183, 114861290, got1l1; aspartate aminotransferase, mitochondrial: got2b.
  Phosphoenolpyruvate <=> Pyruvate. Nucleoside triphosphate + Pyruvate <=> NDP + Phosphoenolpyruvate (R02320, EC 2.7.1.40). Catalysed by pyruvate kinase: pklr, 114851774, 114852237, pkmb.
  Oxaloacetate <=> L-Aspartate. L-Aspartate + H2O + Oxygen <=> Oxaloacetate + Ammonia + Hydrogen peroxide (R00357, EC 1.4.3.2). Catalysed by L-amino-acid oxidase: 114851219, 114851323, il4i1.
  2-Oxoglutarate <=> Succinyl-CoA. 2-Oxoglutarate + CoA + NAD+ <=> Succinyl-CoA + CO2 + NADH + H+ (R08549, EC 1.2.1.105). Catalysed by 2-oxoglutarate dehydrogenase E1 component: ogdha, 114867253; dihydrolipoyl dehydrogenase: dldh; 2-oxoglutarate dehydrogenase E2 component (dihydrolipoamide succinyltransferase): dlst, 114849945.
  D-Glutamate <=> D-Glutamine. D-Glutamine + H2O <=> D-Glutamate + Ammonia (R01579, EC 3.5.1.2). Catalysed by glutaminase: glsa, glsb, glsl, 114858574.
  D-Glutamate <=> 5-Oxo-D-proline. D-Glutamate <=> 5-Oxo-D-proline + H2O (R01583, EC 4.2.1.48). Catalysed by D-glutamate cyclase: dglucy (114848488).
  trans,trans-Farnesyl diphosphate <=> Squalene. 2 trans,trans-Farnesyl diphosphate + NADPH + H+ <=> Squalene + 2 Diphosphate + NADP+ (R06223, EC 2.5.1.21). Catalysed by farnesyl-diphosphate farnesyltransferase: fdft1.
  Lanosterol <=> 4,4-Dimethyl-5alpha-cholesta-8,14,24-trien-3beta-ol. Lanosterol + 6 Reduced ferredoxin + 6 H+ + 3 Oxygen <=> 4,4-Dimethyl-5alpha-cholesta-8,14,24-trien-3beta-ol + Formate + 6 Oxidized ferredoxin + 4 H2O (R12323, EC 1.14.15.36). Catalysed by sterol 14alpha-demethylase: cyp51a1.
  Zymosterol <=> 5alpha-Cholesta-7,24-dien-3beta-ol (R04804, EC 5.3.3.5). Catalysed by cholestenol Delta-isomerase: ebp.
  Desmosterol <=> Cholesterol. Cholesterol + NADP+ <=> Desmosterol + H+ + NADPH (R01457, EC 1.3.1.72). Catalysed by Delta24-sterol reductase: dhcr24.
  7-Dehydrodesmosterol <=> 7-Dehydrocholesterol. 7-Dehydrodesmosterol + NADPH + H+ <=> 7-Dehydrocholesterol + NADP+ (R07507, EC 1.3.1.72). Catalysed by Delta24-sterol reductase: dhcr24.
  Lathosterol <=> 5alpha-Cholesta-7,24-dien-3beta-ol. Lathosterol + NADP+ <=> 5alpha-Cholesta-7,24-dien-3beta-ol + NADPH + H+ (R05703, EC 1.3.1.72). Catalysed by Delta24-sterol reductase: dhcr24.
  2-Methylpropanoyl-CoA <=> 2-Methylprop-2-enoyl-CoA. 2-Methylpropanoyl-CoA + Acceptor <=> 2-Methylprop-2-enoyl-CoA + Reduced acceptor (R02661, EC 1.3.8.1, 1.3.8.5, 1.3.8.7, 1.3.99.-). Catalysed by butyryl-CoA dehydrogenase: acads; acyl-CoA dehydrogenase: acadm; short-chain 2-methylacyl-CoA dehydrogenase: acadsb; isobutyryl-CoA dehydrogenase: acad8 (114867880).
  2-Methylprop-2-enoyl-CoA <=> (S)-3-Hydroxyisobutyryl-CoA. 2-Methylprop-2-enoyl-CoA + H2O <=> (S)-3-Hydroxyisobutyryl-CoA (R04224, EC 4.2.1.17). Catalysed by enoyl-CoA hydratase: echs1; enoyl-CoA hydratase / 3-hydroxyacyl-CoA dehydrogenase / 3,2-trans-enoyl-CoA isomerase: ehhadh; enoyl-CoA hydratase / long-chain 3-hydroxyacyl-CoA dehydrogenase: hadhab.
  (S)-3-Hydroxyisobutyryl-CoA <=> (S)-3-Hydroxyisobutyrate. (S)-3-Hydroxyisobutyryl-CoA + H2O <=> CoA + (S)-3-Hydroxyisobutyrate (R05064, EC 3.1.2.4). Catalysed by 3-hydroxyisobutyryl-CoA hydrolase: hibch.
  (S)-3-Hydroxyisobutyrate <=> (S)-Methylmalonate semialdehyde. (S)-3-Hydroxyisobutyrate + NAD+ <=> (S)-Methylmalonate semialdehyde + NADH + H+ (R05066, EC 1.1.1.31). Catalysed by 3-hydroxyisobutyrate dehydrogenase: hibadhb (114843658), hibadha (114865810).
  (S)-Methylmalonate semialdehyde <=> Propanoyl-CoA. (S)-Methylmalonate semialdehyde + CoA + NAD+ <=> Propanoyl-CoA + CO2 + NADH + H+ (R00935, EC 1.2.1.27). Catalysed by malonate-semialdehyde dehydrogenase (acetylating) / methylmalonate-semialdehyde dehydrogenase: aldh6a1, 114849337.
  (S)-Methylmalonate semialdehyde <=> Methylmalonate. (S)-Methylmalonate semialdehyde + NAD+ + H2O <=> Methylmalonate + NADH + H+ (R03869, EC 1.2.1.3). Catalysed by aldehyde dehydrogenase (NAD+): 114843283, aldh16a1, 114867671, 114867672, aldh3a2b; aldehyde dehydrogenase family 9 member A1: aldh9a1b, aldh9a1a.1; aldehyde dehydrogenase family 7 member A1: aldh7a1.
  (S)-Methylmalonate semialdehyde <=> Methylmalonate. Methylmalonate + Hydrogen peroxide <=> (S)-Methylmalonate semialdehyde + Oxygen + H2O (R03871, EC 1.2.3.1). Catalysed by aldehyde oxidase: aox6.
  (S)-Methylmalonate semialdehyde <=> L-3-Aminoisobutanoate. L-3-Aminoisobutanoate + 2-Oxoglutarate <=> (S)-Methylmalonate semialdehyde + L-Glutamate (R04188, EC 2.6.1.22). Catalysed by 4-aminobutyrate aminotransferase / (S)-3-amino-2-methylpropionate transaminase: abat.
  2-Methylpropanoyl-CoA <=> [Dihydrolipoyllysine-residue (2-methylpropanoyl)transferase] S-(2-methylpropanoyl)dihydrolipoyllysine. 2-Methylpropanoyl-CoA + Enzyme N6-(dihydrolipoyl)lysine <=> CoA + [Dihydrolipoyllysine-residue (2-methylpropanoyl)transferase] S-(2-methylpropanoyl)dihydrolipoyllysine (R02662, EC 2.3.1.168). Catalysed by 2-oxoisovalerate dehydrogenase E2 component (dihydrolipoyl transacylase): dbt.
  (9Z,12Z,15Z)-Octadecatrienoic acid <=> Phosphatidylcholine. Phosphatidylcholine + H2O <=> 1-Acyl-sn-glycero-3-phosphocholine + (9Z,12Z,15Z)-Octadecatrienoic acid (R07859, EC 3.1.1.4). Catalysed by secretory phospholipase A2: 114854607, pla2g12a (114859319), pla2g10 (114860591), 114861990, pla2g1b (114862939), 114866541, pla2g3 (114866946), proca1 (114868717), pla2g12b (114870578); phospholipase B1, membrane-associated: plb1 (114849925); cytosolic phospholipase A2: pla2g4ab (114853826), 114861077; calcium-independent phospholipase A2: pla2g6 (114869531); HRAS-like suppressor 3: 114865067, 114865068, plaat1l (121201952).
  Phosphatidylcholine <=> Phosphatidate. Phosphatidylcholine + H2O <=> Phosphatidate + Choline (R01310, EC 3.1.4.4). Catalysed by phospholipase D1/2: pld1a (114848971), pld1b (114852912), pld2 (114869510); phospholipase D3/4: 114848933, pld7 (114864303), pld3 (114868570).
  Phosphatidylcholine <=> Phosphatidylserine. Phosphatidylcholine + L-Serine <=> Phosphatidylserine + Choline (R07377). Catalysed by phosphatidylserine synthase 1: ptdss1a (114842846), ptdss1b (114865511).
  (9Z,12Z,15Z)-Octadecatrienoic acid <=> Phosphatidylcholine. Phosphatidylcholine + H2O <=> 2-Acyl-sn-glycero-3-phosphocholine + (9Z,12Z,15Z)-Octadecatrienoic acid (R07860, EC 3.1.1.32). Catalysed by HRAS-like suppressor 3: 114865067, 114865068, plaat1l.
  Phenylpyruvate <=> 2-Hydroxyphenylacetate. Phenylpyruvate + Oxygen <=> 2-Hydroxyphenylacetate + CO2 (R01372, EC 1.13.11.27). Catalysed by 4-hydroxyphenylpyruvate dioxygenase: hpdb, hpda.
  Phenylpyruvate <=> 2-Hydroxy-3-phenylpropenoate (R01378, EC 5.3.2.1). Catalysed by phenylpyruvate tautomerase: mif (114864521).
  L-Phenylalanine <=> Phenylpyruvate. L-Phenylalanine + H2O + Oxygen <=> Phenylpyruvate + Ammonia + Hydrogen peroxide (R00689, EC 1.4.3.2). Catalysed by L-amino-acid oxidase: 114851219, 114851323, il4i1.
  Phenylacetic acid <=> Phenylacetaldehyde. Phenylacetaldehyde + NAD+ + H2O <=> Phenylacetic acid + NADH + H+ (R02536, EC 1.2.1.5). Catalysed by aldehyde dehydrogenase (NAD(P)+): aldh3b1, aldh3b4.
  Phenylacetic acid <=> Phenylacetaldehyde. Phenylacetaldehyde + NADP+ + H2O <=> Phenylacetic acid + NADPH + H+ (R02537, EC 1.2.1.5). Catalysed by aldehyde dehydrogenase (NAD(P)+): aldh3b1, aldh3b4.
  3-Fumarylpyruvate <=> Fumarate + Pyruvate. 3-Fumarylpyruvate + H2O <=> Fumarate + Pyruvate (R01085, EC 3.7.1.5). Catalysed by acylpyruvate hydrolase: fahd1 (114860499).
  Gentisate aldehyde <=> 2,5-Dihydroxybenzoate. 2,5-Dihydroxybenzoate + Hydrogen peroxide <=> Gentisate aldehyde + Oxygen + H2O (R02657, EC 1.2.3.1). Catalysed by aldehyde oxidase: aox6.
  L-Phenylalanine <=> Phenethylamine. L-Phenylalanine <=> Phenethylamine + CO2 (R00699, EC 4.1.1.28). Catalysed by aromatic-L-amino-acid/L-tryptophan decarboxylase: ddc.
  L-Phenylalanine <=> L-Tyrosine. Tetrahydrobiopterin + L-Phenylalanine + Oxygen <=> Dihydrobiopterin + L-Tyrosine + H2O (R01795, EC 1.14.16.1). Catalysed by phenylalanine-4-hydroxylase: pah (114861699).
  L-Tyrosine + 3,4-Dihydroxy-L-phenylalanine <=> Dopaquinone. 3,4-Dihydroxy-L-phenylalanine + L-Tyrosine + Oxygen <=> Dopaquinone + 3,4-Dihydroxy-L-phenylalanine + H2O (R02078, EC 1.14.18.1). Catalysed by tyrosinase: tyr, 114868934.
  3-(4-Hydroxyphenyl)pyruvate <=> 2-Hydroxy-3-(4-hydroxyphenyl)propenoate (R03342, EC 5.3.2.1). Catalysed by phenylpyruvate tautomerase: mif.
  4-Hydroxyphenylacetaldehyde <=> 4-Hydroxyphenylacetate. 4-Hydroxyphenylacetaldehyde + NAD+ + H2O <=> 4-Hydroxyphenylacetate + NADH + H+ (R02695, EC 1.2.1.5). Catalysed by aldehyde dehydrogenase (NAD(P)+): aldh3b1, aldh3b4.
  4-Hydroxyphenylacetaldehyde <=> 4-Hydroxyphenylacetate. 4-Hydroxyphenylacetaldehyde + NADP+ + H2O <=> 4-Hydroxyphenylacetate + NADPH + H+ (R02697, EC 1.2.1.5). Catalysed by aldehyde dehydrogenase (NAD(P)+): aldh3b1, aldh3b4.
  Mandelonitrile <=> Prunasin. Prunasin + H2O <=> Mandelonitrile + D-Glucose (R02558, EC 3.2.1.21). Catalysed by beta-glucosidase: gba3 (114851340).
  Prunasin <=> Amygdalin. Prunasin + D-Glucose <=> Amygdalin + H2O (R02985, EC 3.2.1.21). Catalysed by beta-glucosidase: gba3.
  Quercetin <=> Isoquercitrin. Isoquercitrin + H2O <=> Quercetin + beta-D-Glucose (R13065, EC 3.2.1.21). Catalysed by beta-glucosidase: gba3.
  4-Coumaryl alcohol <=> p-Hydroxyphenyl lignin (R04007, EC 1.11.1.7). Catalysed by peroxiredoxin 6: 114844846, prdx6 (114854526).
  Coniferyl alcohol <=> Guaiacyl lignin (R02596, EC 1.11.1.7). Catalysed by peroxiredoxin 6: 114844846, prdx6.
  Sinapyl alcohol <=> Syringyl lignin (R03919, EC 1.11.1.7). Catalysed by peroxiredoxin 6: 114844846, prdx6.
  cis-Aconitate <=> Itaconate. cis-Aconitate <=> Itaconate + CO2 (R02243, EC 4.1.1.6). Catalysed by aconitate decarboxylase: acod1 (114847387), irg1l (114865084).
  Citrate <=> beta-Citryl-L-glutamate. ATP + Citrate + L-Glutamate <=> ADP + Orthophosphate + beta-Citryl-L-glutamate (R10677, EC 6.3.1.17). Catalysed by beta-citrylglutamate/N-acetylaspartylglutamate synthase: rimkla (114858903).
  3-Phospho-D-glyceroyl phosphate <=> 2,3-Bisphospho-D-glycerate (R01662, EC 5.4.2.4). Catalysed by bisphosphoglycerate/phosphoglycerate mutase: bpgm.
  2,3-Bisphospho-D-glycerate <=> 3-Phospho-D-glycerate. 2,3-Bisphospho-D-glycerate + Protein histidine <=> 3-Phospho-D-glycerate + Protein N(tau)-phospho-L-histidine (R01516, EC 5.4.2.11). Catalysed by bisphosphoglycerate/phosphoglycerate mutase: bpgm.
  2,3-Bisphospho-D-glycerate <=> 2-Phospho-D-glycerate. 2,3-Bisphospho-D-glycerate + H2O <=> 2-Phospho-D-glycerate + Orthophosphate (R09532, EC 3.1.3.80). Catalysed by multiple inositol-polyphosphate phosphatase / 2,3-bisphosphoglycerate 3-phosphatase: minpp1b (114845582), minpp1a (114870403).
  D-Ribulose 5-phosphate <=> D-Ribulose. ATP + D-Ribulose <=> ADP + D-Ribulose 5-phosphate (R01526, EC 2.7.1.47). Catalysed by D-ribulokinase: fggy (114844843).
  GTP <=> GMP. GTP + H2O <=> GMP + Diphosphate (R00426, EC 3.6.1.9). Catalysed by ectonucleotide pyrophosphatase/phosphodiesterase family member 1/3: enpp1, 114866092.
  GMP <=> GDP. GDP + H2O <=> GMP + Orthophosphate (R00328, EC 3.6.1.5, 3.6.1.6). Catalysed by apyrase: entpd3, entpd1; ectonucleoside triphosphate diphosphohydrolase 5/6: entpd6 (114841997), entpd5a (114848243), 114849339; soluble calcium-activated nucleotidase 1: cant1a (114860518), cant1b (114865619); ectonucleoside triphosphate diphosphohydrolase 4: entpd4 (114861937).
  GDP <=> GTP. GTP + H2O <=> GDP + Orthophosphate (R00335, EC 3.6.1.5). Catalysed by apyrase: entpd3, entpd1.
  Guanosine 3'-diphosphate 5'-triphosphate <=> Guanosine 3',5'-bis(diphosphate). Guanosine 3'-diphosphate 5'-triphosphate + H2O <=> Guanosine 3',5'-bis(diphosphate) + Orthophosphate (R03409, EC 3.6.1.11). Catalysed by exopolyphosphatase: prune1 (114843223).
  Guanosine 3',5'-bis(diphosphate) <=> GDP. Guanosine 3',5'-bis(diphosphate) + H2O <=> GDP + Diphosphate (R00336, EC 3.1.7.2). Catalysed by guanosine-3',5'-bis(diphosphate) 3'-pyrophosphohydrolase: hddc3 (114852403).
  GDP <=> GTP. GTP + Pyruvate <=> GDP + Phosphoenolpyruvate (R00430, EC 2.7.1.40). Catalysed by pyruvate kinase: pklr, 114851774, 114852237, pkmb.
  GTP <=> 3',5'-Cyclic GMP. GTP <=> 3',5'-Cyclic GMP + Diphosphate (R00434, EC 4.6.1.1, 4.6.1.2). Catalysed by adenylate cyclase 1: 114843864, 114854552; adenylate cyclase 2: adcy2a (114843187), adcy2b (114865538); adenylate cyclase 3: adcy3a (114842644), 114850163; adenylate cyclase 5: adcy5 (114846818); adenylate cyclase 6: adcy6a (114858207), 114858479; adenylate cyclase 7: adcy7 (114852640); adenylate cyclase 8: adcy8 (114844148), si:dkey-206f10.1 (114849216), si:ch211-132f19.7 (114850565); adenylate cyclase 9: adcy9a (114851174), 114861051; guanylate cyclase soluble subunit alpha: gucy1a1 (114852543), gucy1a2 (114868262); guanylate cyclase soluble subunit beta: gucy1b2 (114851410), gucy1b1 (114852551); heat-stable enterotoxin receptor: gucy2cb (114846158), gucy2ca (114860143); guanylate cyclase 2D/E: 114865278; guanylate cyclase 2F: gc2 (114867130), gucy2f (114868055); atrial natriuretic peptide receptor 1: 114843271, npr1a (114865548); atrial natriuretic peptide receptor 2: 114851238, npr2 (114866701); guanylate cyclase 2G: gucy2g (114846516).
  3',5'-Cyclic GMP <=> GMP. 3',5'-Cyclic GMP + H2O <=> GMP (R01234, EC 3.1.4.17, 3.1.4.35). Catalysed by rod cGMP-specific 3',5'-cyclic phosphodiesterase subunit alpha: 114864654, 114864656; cGMP-inhibited 3',5'-cyclic phosphodiesterase B: pde3b (114851859); dual 3',5'-cyclic-AMP and -GMP phosphodiesterase 11: pde11al (114842487), pde11a (114847348); calcium/calmodulin-dependent 3',5'-cyclic nucleotide phosphodiesterase: pde1cb (114843855), pde1a (114847368), pde1ca (114854352), 114855247; rod cGMP-specific 3',5'-cyclic phosphodiesterase subunit beta: pde6b (114866777); cone cGMP-specific 3',5'-cyclic phosphodiesterase subunit alpha': pde6c (114846398); retinal rod rhodopsin-sensitive cGMP 3',5'-cyclic phosphodiesterase subunit delta: pde6d (114854174), 114861395; retinal rod rhodopsin-sensitive cGMP 3',5'-cyclic phosphodiesterase subunit gamma: pde6gb (114845853), 114861118; retinal cone rhodopsin-sensitive cGMP 3',5'-cyclic phosphodiesterase subunit gamma: 114858358, pde6hb (114860328); high affinity cGMP-specific 3',5'-cyclic phosphodiesterase 9: si:dkey-219c10.4 (114847791), pde9ac (114868706); cGMP-specific 3',5'-cyclic phosphodiesterase: pde5ab (114844797), 114863100; cGMP-dependent 3',5'-cyclic phosphodiesterase: pde2a (114868723); cAMP and cAMP-inhibited cGMP 3',5'-cyclic phosphodiesterase 10: pde10a (114870529); cGMP-inhibited 3',5'-cyclic phosphodiesterase A: pde3a (114857882), 114868039.
  Guanine <=> GMP. GMP + Diphosphate <=> Guanine + 5-Phospho-alpha-D-ribose 1-diphosphate (R01229, EC 2.4.2.8). Catalysed by hypoxanthine phosphoribosyltransferase: hprt1l (114856879), hprt1 (114864238).
  Xanthine <=> Xanthosine 5'-phosphate. Xanthosine 5'-phosphate + Diphosphate <=> Xanthine + 5-Phospho-alpha-D-ribose 1-diphosphate (R02142, EC 2.4.2.8). Catalysed by hypoxanthine phosphoribosyltransferase: hprt1l, hprt1.
  Xanthosine 5'-phosphate <=> Xanthosine. Xanthosine 5'-phosphate + H2O <=> Xanthosine + Orthophosphate (R02719, EC 3.1.3.5). Catalysed by 5'-nucleotidase: nt5c2a, 114845382, 114849908, nt5c2b, 114857033, nt5c1aa, nt5c2l1, 129603591; 5'-nucleotidase: 114848824, nt5e.
  Xanthosine <=> Xanthine. Xanthosine + Orthophosphate <=> Xanthine + alpha-D-Ribose 1-phosphate (R02297, EC 2.4.2.1). Catalysed by purine-nucleoside phosphorylase: pnp4b, 114844958, pnp5a, 114855330, 114855331, pnp6.
  1,7-Dimethylxanthine <=> 5-Acetylamino-6-formylamino-3-methyluracil (R07940, EC 2.3.1.5). Catalysed by arylamine N-acetyltransferase: 114852283, 114852644, 121201626.
  1,7-Dimethylxanthine <=> 1,7-Dimethyluric acid. 1,7-Dimethylxanthine + Oxygen + H2O <=> 1,7-Dimethyluric acid + Hydrogen peroxide (R07977, EC 1.17.3.2). Catalysed by xanthine dehydrogenase/oxidase: xdh.
  dGTP <=> dGMP. dGTP + H2O <=> dGMP + Diphosphate (R01855, EC 3.6.1.-). Catalysed by XTP/dITP diphosphohydrolase: itpa (114853426).
  Deoxyguanosine <=> dGMP. ATP + Deoxyguanosine <=> ADP + dGMP (R01967, EC 2.7.1.113). Catalysed by deoxycitidine/deoxyadenosine/deoxyguanosine kinase: dck (114867182); deoxyguanosine kinase: dguok (114862221).
  Deoxyguanosine <=> dGMP. dGMP + H2O <=> Deoxyguanosine + Orthophosphate (R01968, EC 3.1.3.5, 3.1.3.89). Catalysed by 5'-nucleotidase: nt5c2a, 114845382, 114849908, nt5c2b, 114857033, nt5c1aa, nt5c2l1, 129603591; 5'-deoxynucleotidase: hddc2 (114849312); 5'-nucleotidase: 114848824, nt5e.
  Deoxyguanosine <=> Guanine. Deoxyguanosine + Orthophosphate <=> Guanine + 2-Deoxy-D-ribose 1-phosphate (R01969, EC 2.4.2.1). Catalysed by purine-nucleoside phosphorylase: pnp4b, 114844958, pnp5a, 114855330, 114855331, pnp6.
  Dihydrofolate <=> Folate. Dihydrofolate + NAD+ <=> Folate + NADH + H+ (R02235, EC 1.5.1.3). Catalysed by dihydrofolate reductase: dhfr, zgc:153031.
  Folate <=> Tetrahydrofolate. Tetrahydrofolate + 2 NAD+ <=> Folate + 2 NADH + 2 H+ (R00937, EC 1.5.1.3). Catalysed by dihydrofolate reductase: dhfr, zgc:153031.
  Tetrahydrofolate <=> 10-Formyltetrahydrofolate. 10-Formyltetrahydrofolate + NADP+ + H2O <=> Tetrahydrofolate + CO2 + NADPH + H+ (R00941, EC 1.5.1.6). Catalysed by formyltetrahydrofolate dehydrogenase: aldh1l1 (114855513), aldh1l2 (114863299).
  Tetrahydrofolate <=> Folinic acid. Folinic acid + L-Glutamate <=> Tetrahydrofolate + N-Formyl-L-glutamate (R03189, EC 2.1.2.5). Catalysed by glutamate formiminotransferase / formiminotetrahydrofolate cyclodeaminase: ftcd.
  Folinic acid <=> 5,10-Methenyltetrahydrofolate. ATP + Folinic acid + H+ <=> ADP + Orthophosphate + 5,10-Methenyltetrahydrofolate (R02301, EC 6.3.3.2). Catalysed by 5-formyltetrahydrofolate cyclo-ligase: mthfs (114843613).
  5,10-Methenyltetrahydrofolate <=> 5-Formiminotetrahydrofolate. 5-Formiminotetrahydrofolate + H+ <=> 5,10-Methenyltetrahydrofolate + Ammonia (R02302, EC 4.3.1.4). Catalysed by glutamate formiminotransferase / formiminotetrahydrofolate cyclodeaminase: ftcd.
  Tetrahydrofolate <=> 10-Formyltetrahydrofolate. L-Methionyl-tRNA + 10-Formyltetrahydrofolate <=> Tetrahydrofolate + N-Formylmethionyl-tRNA (R03940, EC 2.1.2.9). Catalysed by methionyl-tRNA formyltransferase: mtfmt (114852144).

The pathway described above: Metabolic pathways - Betta splendens (Siamese fighting fish)
KEGG pathway bspl01100
